One subsystem of AGORA2 Acinetobacter baumannii 3990, a genome-scale metabolic model of Acinetobacter baumannii 3990, version 2.01: 13 reactions and 13 genes.

1. 5aizc decarboxylase, EC 4.1.1.21
   5-amino-1-(5-phospho-D-ribosyl)imidazole-4-carboxylate + proton → 5-amino-1-(5-phospho-D-ribosyl)imidazole + Carbon dioxide  (cytosol)
   Genes: (AB3990_RS0105695 and AB3990_RS0105700) or AB3990_RS0105695 or AB3990_RS0105700

2. Adenosine Deaminase, EC 3.5.4.4
   Adenosine + Water + proton → Inosine + Ammonium  (cytosol)
   Genes: AB3990_RS0118475 or AB3990_RS0117735

3. Purine-Nucleoside Phosphorylase (Inosine), EC 2.4.2.1, 2.4.2.15
   Inosine + hydrogenphosphate ⇌ Hypoxanthine + alpha-D-Ribose 1-phosphate  (cytosol)
   Genes: AB3990_RS0116320

4. Purine-Nucleoside Phosphorylase (Deoxyinosine), EC 2.4.2.1, 2.4.2.4
   Deoxyinosine + hydrogenphosphate ⇌ 2-Deoxy-D-ribose 1-phosphate + Hypoxanthine  (cytosol)
   Genes: AB3990_RS0116320

5. Purine-Nucleoside Phosphorylase (Deoxyadenosine), EC 2.4.2.1
   2-deoxyadenosine + hydrogenphosphate ⇌ 2-Deoxy-D-ribose 1-phosphate + Adenine  (cytosol)
   Genes: AB3990_RS0116320

6. Purine-Nucleoside Phosphorylase (Deoxyguanosine), EC 2.4.2.1, 2.4.2.4
   Deoxyguanosine + hydrogenphosphate ⇌ 2-Deoxy-D-ribose 1-phosphate + Guanine  (cytosol)
   Genes: AB3990_RS0116320

7. Guanine Deaminase, EC 3.5.4.3
   Guanine + Water + proton → Ammonium + Xanthine  (cytosol)
   Genes: AB3990_RS0105755

8. xanthine phosphoribosyltransferase, EC 2.4.2.22, 2.4.2.8
   5-Phospho-alpha-D-ribose 1-diphosphate + Xanthine → Diphosphate + Xanthosine 5-phosphate  (cytosol)
   Genes: AB3990_RS0105765 or AB3990_RS0104920

9. Xanthine:NAD+ Oxidoreductase, EC 1.17.1.4
   Water + Nicotinamide adenine dinucleotide + Xanthine → proton + Nicotinamide adenine dinucleotide - reduced + Urate  (cytosol)
   Genes: AB3990_RS0111740 and AB3990_RS0111740 and AB3990_RS0111735

10. Purine-Nucleoside Phosphorylase (Guanosine), EC 2.4.2.1, 2.4.2.15
   Guanosine + hydrogenphosphate ⇌ Guanine + alpha-D-Ribose 1-phosphate  (cytosol)
   Genes: AB3990_RS0116320

11. Allantoate amidinohydrolase, EC 3.5.3.4
   allantoate + Water ⇌ (-)-Ureidoglycolate + Urea  (cytosol)
   Genes: AB3990_RS0108845

12. (S)(+)-Allantoin racemase
   Allantoin ⇌ (R)-Allantoin  (cytosol)
   Genes: AB3990_RS0113620

13. 5-Nucleotidase (IMP), EC 3.1.3.5, 3.1.3.99
   Water + IMP → Inosine + hydrogenphosphate  (cytosol)
   Genes: AB3990_RS0102580

Genes: AB3990_RS0105695, AB3990_RS0105700, AB3990_RS0118475, AB3990_RS0117735, AB3990_RS0108845, AB3990_RS0113620, AB3990_RS0105755, AB3990_RS0102580, AB3990_RS0116320, AB3990_RS0105765, AB3990_RS0104920, AB3990_RS0111740, AB3990_RS0111735

Subsystem: Purine catabolism